Path2Models BMID000000141481: One carbon pool by folate
Organism: Gardnerella vaginalis (strain ATCC 14019 / 317)
22 reactions and 17 genes.
The model assigns no subsystems; reactions are grouped by the KEGG pathway of their KEGG reaction, so a group may be only a fragment of its pathway. Arrows are two-way because the pipeline did not curate directions.

reaction | equation | compartment | EC | gene rule | PMID
MNXR5095_i: 5,10-Methylenetetrahydrofolate:dUMP C-methyltransferase | (6R)-5,10-methylenetetrahydrofolate + dUMP <-> dTMP + dihydrofolate(2-) | intracellular | 2.1.1.45 | HMPREF0421_20547 or MetaCyc_GI3V_568_MONOMER or MetaCyc_GI3V_1336_MONOMER | -
MNXR14705_i: 5,6,7,8-tetrahydrofolate:NAD+ oxidoreductase | H(+) + NADH(2-) + dihydrofolate(2-) <-> (6S)-5,6,7,8-tetrahydrofolate + NAD(+) | intracellular | 1.5.1.3 | HMPREF0421_20548 | -
MNXR14999_i: dihydrofolate:NAD+ oxidoreductase | H(+) + NADH(2-) + folate <-> dihydrofolate(2-) + NAD(+) | intracellular | 1.5.1.3 | HMPREF0421_20548 | -
MNXR1561_i: 5,6,7,8-tetrahydrofolate:NADP+ oxidoreductase | H(+) + dihydrofolate(2-) + NADPH <-> NADP(+) + (6S)-5,6,7,8-tetrahydrofolate | intracellular | 1.5.1.3 | HMPREF0421_20548 or MetaCyc_GI3V_569_MONOMER | -
MNXR2269_i: dihydrofolate:NADP+ oxidoreductase | H(+) + NADPH + folate <-> dihydrofolate(2-) + NADP(+) | intracellular | 1.5.1.3 | HMPREF0421_20548 | -
MNXR3645_i: 5-methyltetrahydrofolate:NADP+ oxidoreductase | H(+) + (6R)-5,10-methylenetetrahydrofolate + NADPH <-> 5-methyltetrahydrofolate(2-) + NADP(+) | intracellular | 1.5.1.20, 1.7.99.5 | HMPREF0421_20745 | -
MNXR3644_i: 5-methyltetrahydrofolate:NAD+ oxidoreductase | H(+) + NADH(2-) + (6R)-5,10-methylenetetrahydrofolate <-> 5-methyltetrahydrofolate(2-) + NAD(+) | intracellular | 1.5.1.20 | HMPREF0421_20745 or MetaCyc_GI3V_778_MONOMER or MetaCyc_GI3V_779_MONOMER | -
MNXR3495_i: 5-Methyltetrahydrofolate:L-homocysteine S-methyltransferase | L-methionine zwitterion + (6S)-5,6,7,8-tetrahydrofolate <-> homocysteine zwitterion + 5-methyltetrahydrofolate(2-) | intracellular | 2.1.1.13, 2.1.1.14 | HMPREF0421_20744 | -
MNXR8683_i: 5-methyltetrahydrofolate:ferredoxin oxidoreductase | 2 H(+) + 2 reduced ferredoxin + (6R)-5,10-methylenetetrahydrofolate <-> 2 oxidized ferredoxin + 5-methyltetrahydrofolate(2-) | intracellular | 1.5.7.1 | HMPREF0421_20745 | -
MNXR15078_i: Trimethylsulfonium:tetrahydrofolate N-methyltransferase | H(+) + 5-methyltetrahydrofolate(2-) + dimethyl sulfide <-> trimethylsulfonium + (6S)-5,6,7,8-tetrahydrofolate | intracellular | 2.1.1.19 | - | -
MNXR2551_i: 10-Formyltetrahydrofolate:5'-phosphoribosylglycinamide formyltransferase | H(+) + N(2)-formyl-N(1)-(5-phospho-D-ribosyl)glycinamide(2-) + (6S)-5,6,7,8-tetrahydrofolate <-> 10-formyltetrahydrofolate(2-) + N(1)-(5-phospho-D-ribosyl)glycinamide(1-) | intracellular | 2.1.2.2 | HMPREF0421_20872 or HMPREF0421_20275 or HMPREF0421_20852 | -
MNXR588_i: 10-Formyltetrahydrofolate:5'-phosphoribosyl-5-amino-4-imidazolecarboxamide formyltransferase | 10-formyltetrahydrofolate(2-) + 5-amino-1-(5-phospho-D-ribosyl)imidazole-4-carboxamide(2-) <-> 5-formamido-1-(5-phospho-D-ribosyl)imidazole-4-carboxamide(2-) + (6S)-5,6,7,8-tetrahydrofolate | intracellular | 2.1.2.3 | HMPREF0421_20852 or HMPREF0421_20275 or HMPREF0421_20872 or MetaCyc_GI3V_886_MONOMER | -
MNXR15637_i: R04326 | H2O + N(1)-(5-phospho-D-ribosyl)glycinamide(1-) + (6R)-5,10-methenyltetrahydrofolate <-> 2 H(+) + N(2)-formyl-N(1)-(5-phospho-D-ribosyl)glycinamide(2-) + (6S)-5,6,7,8-tetrahydrofolate | intracellular | 2.1.2.2 | HMPREF0421_20872 | -
MNXR55425_i: 10-Formyltetrahydrofolate:L-methionyl-tRNA N-formyltransferase | (6S)-5,6,7,8-tetrahydrofolate + N-formylmethionyl-tRNA(fMet) <-> 10-formyltetrahydrofolate(2-) + Met-tRNA(Met) | intracellular | 2.1.2.9 | HMPREF0421_20794 | -
MNXR3641_i: 5,10-Methenyltetrahydrofolate 5-hydrolase (decyclizing) | H2O + (6R)-5,10-methenyltetrahydrofolate <-> H(+) + 10-formyltetrahydrofolate(2-) | intracellular | 3.5.4.9, 6.3.4.3 | HMPREF0421_20985 or MetaCyc_GI3V_1024_MONOMER | -
MNXR2319_i: Formate:tetrahydrofolate ligase (ADP-forming) | ATP + formate + (6S)-5,6,7,8-tetrahydrofolate <-> 10-formyltetrahydrofolate(2-) + ADP + phosphate | intracellular | 3.5.4.9, 6.3.4.3 | HMPREF0421_20275 or HMPREF0421_20852 or HMPREF0421_20872 or MetaCyc_GI3V_285_MONOMER | -
MNXR2317_i: 10-Formyltetrahydrofolate amidohydrolase | H2O + 10-formyltetrahydrofolate(2-) <-> H(+) + formate + (6S)-5,6,7,8-tetrahydrofolate | intracellular | 3.5.1.10 | - | -
MNXR14706_i: 5,6,7,8-tetrahydrofolate:NAD+ oxidoreductase | 2 H(+) + 2 NADH(2-) + folate <-> (6S)-5,6,7,8-tetrahydrofolate + 2 NAD(+) | intracellular | 1.5.1.3 | HMPREF0421_20548 | -
MNXR3643_i: 5,10-methylenetetrahydrofolate:NAD+ oxidoreductase | (6R)-5,10-methylenetetrahydrofolate + NAD(+) <-> NADH(2-) + (6R)-5,10-methenyltetrahydrofolate | intracellular | 1.5.1.15, 1.5.1.5 | HMPREF0421_20985 or MetaCyc_GI3V_1024_MONOMER | -
MNXR3642_i: 5,10-methylenetetrahydrofolate:NADP+ oxidoreductase | (6R)-5,10-methylenetetrahydrofolate + NADP(+) <-> (6R)-5,10-methenyltetrahydrofolate + NADPH | intracellular | 1.5.1.5 | HMPREF0421_20985 or MetaCyc_GI3V_1024_MONOMER | -
MNXR14707_i: 5,6,7,8-tetrahydrofolate:NADP+ oxidoreductase | 2 H(+) + 2 NADPH + folate <-> 2 NADP(+) + (6S)-5,6,7,8-tetrahydrofolate | intracellular | 1.5.1.3 | HMPREF0421_20548 | -
MNXR2619_i: 5,10-Methylenetetrahydrofolate:glycine hydroxymethyltransferase | (6R)-5,10-methylenetetrahydrofolate + H2O + glycine <-> L-serine + (6S)-5,6,7,8-tetrahydrofolate | intracellular | 2.1.2.1 | - | -

Genes: HMPREF0421_20872, HMPREF0421_20275, HMPREF0421_20852, MetaCyc_GI3V_886_MONOMER, HMPREF0421_20547, MetaCyc_GI3V_568_MONOMER, MetaCyc_GI3V_1336_MONOMER, HMPREF0421_20548, MetaCyc_GI3V_569_MONOMER, HMPREF0421_20745, MetaCyc_GI3V_778_MONOMER, MetaCyc_GI3V_779_MONOMER, HMPREF0421_20985, MetaCyc_GI3V_1024_MONOMER, HMPREF0421_20794, MetaCyc_GI3V_285_MONOMER, HMPREF0421_20744